Chlorocyclohexane and chlorobenzene degradation in Variovorax paradoxus (strain S110)
Subsystem of Path2Models BMID000000140234, a genome-scale metabolic model of Variovorax paradoxus (strain S110). It holds 13 reactions and 17 genes.
The model assigns no subsystems; reactions are grouped by the KEGG pathway of their KEGG reaction, so a group may be only a fragment of its pathway. Arrows are two-way because the pipeline did not curate directions.

- H2O + trans-dienelactone <-> H(+) + maleylacetate in the intracellular. 4-carboxymethylenebut-2-en-4-olide lactonohydrolase (EC 3.1.1.45), encoded by Vapar_1548 or Vapar_4930 or Vapar_5380 or Vapar_5412. KEGG R06838.
- 2 H(+) + maleylacetate <-> dioxygen + benzene-1,2,4-triol in the intracellular. Benzene-1,2,4-triol:oxygen 1,2-oxidoreductase (decyclizing) (EC 1.13.11.37), encoded by Vapar_5310 or Vapar_6138. KEGG R03891, R04061.
- H(+) + NADH(2-) + benzene + dioxygen <-> cis-1,2-dihydrobenzene-1,2-diol + NAD(+) in the intracellular. benzene,NADH:oxygene 1,2-oxidoreductase (EC 1.14.12.3), encoded by Vapar_4035 or Vapar_4288 or Vapar_4289 or Vapar_5346 or Vapar_5347. KEGG R03543.
- H2O + Cl(-) + 5-chlorohydroxyquinol + 2 NAD(+) <-> H(+) + 2 NADH(2-) + 2,5-dichloro-p-quinol + dioxygen in the intracellular. R05446 (EC 1.14.13.-), encoded by Vapar_4035 or Vapar_4289 or Vapar_5346. KEGG R05446.
- CO(2) + H2O + succinate(2-) + 2,4-dichlorophenol + glyoxylate <-> 2-oxoglutarate + dioxygen + (2,4-dichlorophenoxy)acetate in the intracellular. 2,4-dichlorophenoxyacetate alpha-ketoglutarate dioxygenase (EC 1.14.11.-), encoded by Vapar_2123. KEGG R05419.
- dioxygen + 2 (4-chlorophenoxy)acetate <-> 2 4-chlorophenol + 2 glyoxylate in the intracellular. R05493 (EC 1.14.11.-), encoded by Vapar_2123. KEGG R05493.
- H2O + 4-carboxylatomethylenebut-2-en-4-olide <-> H(+) + maleylacetate in the intracellular. 4-Carboxymethylenebut-2-en-4-olide lactonohydrolase (EC 3.1.1.45), encoded by Vapar_1548 or Vapar_4930 or Vapar_5380 or Vapar_5412. KEGG R03893.
- H2O + 2,5-dichloro-trans-dienelactone <-> H(+) + 2,5-dichloro-4-oxohex-2-enedioate(2-) in the intracellular. 4-carboxymethylenebut-2-en-4-olide lactonohydrolase (EC 3.1.1.45), encoded by Vapar_1548 or Vapar_4930 or Vapar_5380 or Vapar_5412. KEGG R06835.
- H2O + cis-2-chloro-4-carboxylatomethylenebut-2-en-1,4-olide <-> H(+) + 2-chloromaleylacetate in the intracellular. R05511 (EC 3.1.1.45), encoded by Vapar_1548 or Vapar_4930 or Vapar_5380 or Vapar_5412. KEGG R05511.
- H(+) + 3-chloro-cis,cis-muconate(2-) <-> CO(2) + Cl(-) + protoanemonin in the intracellular. R05390 (EC 5.5.1.1), encoded by Vapar_6060. KEGG R05390.
- H2O + protoanemonin <-> H(+) + cis-Acetylacrylate in the intracellular. Protoanemonin lactonohydrolase (EC 3.1.1.45), encoded by Vapar_1548 or Vapar_4930 or Vapar_5380 or Vapar_5412. KEGG R05510.
- H(+) + glycolate + Cl(-) <-> chloroacetate + H2O in the intracellular. Chloroacetic acid halidohydrolase (EC 3.8.1.10, 3.8.1.2, 3.8.1.3, 3.8.1.9), encoded by Vapar_1787 or Vapar_0453 or Vapar_3706 or Vapar_5632. KEGG R05287.
- H2O + 2,3,5-Trichlorodienelactone <-> H(+) + 2,3,5-trichloromaleylacetic acid in the intracellular. 2,3,5-trichlorodienelactone lactonohydrolase (EC 3.1.1.45), encoded by Vapar_1548 or Vapar_4930 or Vapar_5380 or Vapar_5412. KEGG R09136.

Genes: Vapar_1548, Vapar_4930, Vapar_5380, Vapar_5412, Vapar_1787, Vapar_0453, Vapar_3706, Vapar_5632, Vapar_4035, Vapar_4288, Vapar_4289, Vapar_5346, Vapar_5347, Vapar_5310, Vapar_6138, Vapar_2123, Vapar_6060